A KEGG organism pathway
Organism: Pseudochrobactrum sp. XF203 (Prokaryotes > Bacteria > Alphaproteobacteria > Pseudochrobactrum) (part 2 of 7)
Projected from a reference pathway through KEGG orthologs, so not all of it need apply to this organism.

Reaction sequence 8:
8) (S)-3-Hydroxy-3-methylglutaryl-CoA <=> Acetoacetate. (S)-3-Hydroxy-3-methylglutaryl-CoA <=> Acetyl-CoA + Acetoacetate (R01360, EC 4.1.3.4). Catalysed by hydroxymethylglutaryl-CoA lyase: LDL70_07250.

Reaction sequence 9:
1) ADP <=> dADP. dADP + Thioredoxin disulfide + H2O <=> Thioredoxin + ADP (R02017, EC 1.17.4.1). Catalysed by ribonucleoside-diphosphate reductase alpha chain: nrdE (LDL70_05360); ribonucleoside-diphosphate reductase beta chain: nrdF (LDL70_05355).
2) dADP <=> dATP. ATP + dADP <=> ADP + dATP (R01137, EC 2.7.4.6). Catalysed by nucleoside-diphosphate kinase: ndk (LDL70_04760).
3) New starting compound: GDP <=> dGDP. dGDP + Thioredoxin disulfide + H2O <=> GDP + Thioredoxin (R02019, EC 1.17.4.1). Catalysed by ribonucleoside-diphosphate reductase alpha chain: nrdE; ribonucleoside-diphosphate reductase beta chain: nrdF.
4) dGDP <=> dGTP. ATP + dGDP <=> ADP + dGTP (R01857, EC 2.7.4.6). Catalysed by nucleoside-diphosphate kinase: ndk.
5) New starting compound: CDP <=> dCDP. dCDP + Thioredoxin disulfide + H2O <=> Thioredoxin + CDP (R02024, EC 1.17.4.1). Catalysed by ribonucleoside-diphosphate reductase alpha chain: nrdE; ribonucleoside-diphosphate reductase beta chain: nrdF.
6) dCDP <=> dCTP. ATP + dCDP <=> ADP + dCTP (R02326, EC 2.7.4.6). Catalysed by nucleoside-diphosphate kinase: ndk.
7) New starting compound: UDP <=> dUDP. dUDP + Thioredoxin disulfide + H2O <=> Thioredoxin + UDP (R02018, EC 1.17.4.1). Catalysed by ribonucleoside-diphosphate reductase alpha chain: nrdE; ribonucleoside-diphosphate reductase beta chain: nrdF.
8) dUDP <=> dUTP. ATP + dUDP <=> ADP + dUTP (R02331, EC 2.7.4.6). Catalysed by nucleoside-diphosphate kinase: ndk.

Reaction sequence 10:
1) Oxaloacetate <=> Phosphoenolpyruvate. ATP + Oxaloacetate <=> ADP + Phosphoenolpyruvate + CO2 (R00341, EC 4.1.1.49). Catalysed by phosphoenolpyruvate carboxykinase (ATP): LDL70_15195.
2) Phosphoenolpyruvate <=> 2-Phospho-D-glycerate. 2-Phospho-D-glycerate <=> Phosphoenolpyruvate + H2O (R00658, EC 4.2.1.11). Catalysed by enolase 1/2/3: eno (LDL70_06060).
3) 2-Phospho-D-glycerate <=> 3-Phospho-D-glycerate (R01518, EC 5.4.2.11). Catalysed by 2,3-bisphosphoglycerate-dependent phosphoglycerate mutase: LDL70_12085.
4) 3-Phospho-D-glycerate <=> 3-Phospho-D-glyceroyl phosphate. ATP + 3-Phospho-D-glycerate <=> ADP + 3-Phospho-D-glyceroyl phosphate (R01512, EC 2.7.2.3). Catalysed by phosphoglycerate kinase: LDL70_13310.
5) 3-Phospho-D-glyceroyl phosphate <=> D-Glyceraldehyde 3-phosphate. D-Glyceraldehyde 3-phosphate + Orthophosphate + NAD+ <=> 3-Phospho-D-glyceroyl phosphate + NADH + H+ (R01061, EC 1.2.1.12). Catalysed by glyceraldehyde 3-phosphate dehydrogenase (phosphorylating): gap (LDL70_13305).
6) D-Glyceraldehyde 3-phosphate <=> Glycerone phosphate (R01015, EC 5.3.1.1). Catalysed by triosephosphate isomerase (TIM): tpiA (LDL70_05825).
7) Glycerone phosphate + D-Glyceraldehyde 3-phosphate <=> D-Fructose 1,6-bisphosphate. D-Fructose 1,6-bisphosphate <=> Glycerone phosphate + D-Glyceraldehyde 3-phosphate (R01068, EC 4.1.2.13). Catalysed by fructose-bisphosphate aldolase, class I: LDL70_13320.
8) D-Fructose 1,6-bisphosphate <=> D-Fructose 6-phosphate. D-Fructose 1,6-bisphosphate + H2O <=> D-Fructose 6-phosphate + Orthophosphate (R00762, EC 3.1.3.11). Catalysed by fructose-1,6-bisphosphatase II / sedoheptulose-1,7-bisphosphatase: glpX (LDL70_09395).

Reaction sequence 11:
1) Phosphoenolpyruvate + D-Erythrose 4-phosphate <=> 2-Dehydro-3-deoxy-D-arabino-heptonate 7-phosphate. Phosphoenolpyruvate + D-Erythrose 4-phosphate + H2O <=> 2-Dehydro-3-deoxy-D-arabino-heptonate 7-phosphate + Orthophosphate (R01826, EC 2.5.1.54). Catalysed by 3-deoxy-7-phosphoheptulonate synthase: LDL70_05630.
2) 2-Dehydro-3-deoxy-D-arabino-heptonate 7-phosphate <=> 3-Dehydroquinate. 2-Dehydro-3-deoxy-D-arabino-heptonate 7-phosphate <=> 3-Dehydroquinate + Orthophosphate (R03083, EC 4.2.3.4). Catalysed by 3-dehydroquinate synthase: aroB (LDL70_14830).
3) 3-Dehydroquinate <=> 3-Dehydroshikimate. 3-Dehydroquinate <=> 3-Dehydroshikimate + H2O (R03084, EC 4.2.1.10). Catalysed by 3-dehydroquinate dehydratase II: aroQ (LDL70_08635).
4) 3-Dehydroshikimate <=> Shikimate. Shikimate + NADP+ <=> 3-Dehydroshikimate + NADPH + H+ (R02413, EC 1.1.1.25). Catalysed by shikimate dehydrogenase: LDL70_15085.
5) Shikimate <=> Shikimate 3-phosphate. ATP + Shikimate <=> ADP + Shikimate 3-phosphate (R02412, EC 2.7.1.71). Catalysed by shikimate kinase: LDL70_14825.
6) Shikimate 3-phosphate <=> 5-O-(1-Carboxyvinyl)-3-phosphoshikimate. Phosphoenolpyruvate + Shikimate 3-phosphate <=> Orthophosphate + 5-O-(1-Carboxyvinyl)-3-phosphoshikimate (R03460, EC 2.5.1.19). Catalysed by 3-phosphoshikimate 1-carboxyvinyltransferase: aroA (LDL70_00150).
7) 5-O-(1-Carboxyvinyl)-3-phosphoshikimate <=> Chorismate. 5-O-(1-Carboxyvinyl)-3-phosphoshikimate <=> Chorismate + Orthophosphate (R01714, EC 4.2.3.5). Catalysed by chorismate synthase: aroC (LDL70_03560).

Reaction sequence 12:
1) D-Fructose 6-phosphate <=> D-Glucosamine 6-phosphate. L-Glutamine + D-Fructose 6-phosphate <=> L-Glutamate + D-Glucosamine 6-phosphate (R00768, EC 2.6.1.16). Catalysed by glutamine---fructose-6-phosphate transaminase (isomerizing): glmS (LDL70_06225), LDL70_11020.
2) D-Glucosamine 6-phosphate <=> alpha-D-Glucosamine 1-phosphate. alpha-D-Glucosamine 1-phosphate <=> D-Glucosamine 6-phosphate (R02060, EC 5.4.2.10). Catalysed by phosphoglucosamine mutase: glmM (LDL70_13130).
3) alpha-D-Glucosamine 1-phosphate <=> N-Acetyl-alpha-D-glucosamine 1-phosphate. Acetyl-CoA + alpha-D-Glucosamine 1-phosphate <=> CoA + N-Acetyl-alpha-D-glucosamine 1-phosphate (R05332, EC 2.3.1.157). Catalysed by bifunctional UDP-N-acetylglucosamine pyrophosphorylase / glucosamine-1-phosphate N-acetyltransferase: glmU (LDL70_06220).
4) N-Acetyl-alpha-D-glucosamine 1-phosphate <=> UDP-N-acetyl-alpha-D-glucosamine. UTP + N-Acetyl-alpha-D-glucosamine 1-phosphate <=> Diphosphate + UDP-N-acetyl-alpha-D-glucosamine (R00416, EC 2.7.7.23). Catalysed by bifunctional UDP-N-acetylglucosamine pyrophosphorylase / glucosamine-1-phosphate N-acetyltransferase: glmU.
5) UDP-N-acetyl-alpha-D-glucosamine <=> UDP-N-acetyl-3-(1-carboxyvinyl)-D-glucosamine. Phosphoenolpyruvate + UDP-N-acetyl-alpha-D-glucosamine <=> UDP-N-acetyl-3-(1-carboxyvinyl)-D-glucosamine + Orthophosphate (R00660, EC 2.5.1.7). Catalysed by UDP-N-acetylglucosamine 1-carboxyvinyltransferase: murA (LDL70_17035).
6) UDP-N-acetyl-3-(1-carboxyvinyl)-D-glucosamine <=> UDP-N-acetylmuramate. UDP-N-acetylmuramate + NAD+ <=> UDP-N-acetyl-3-(1-carboxyvinyl)-D-glucosamine + NADH + H+ (R03191, EC 1.3.1.98). Catalysed by UDP-N-acetylmuramate dehydrogenase: murB (LDL70_10060). Alternatively: UDP-N-acetylmuramate + NADP+ <=> UDP-N-acetyl-3-(1-carboxyvinyl)-D-glucosamine + NADPH + H+ (R03192, EC 1.3.1.98). Catalysed by UDP-N-acetylmuramate dehydrogenase: murB.

Reaction sequence 13 (genes listed for only part of it):
1) Oxaloacetate + Propanoyl-CoA <=> 2-Methylcitrate. 2-Methylcitrate + CoA <=> Propanoyl-CoA + Oxaloacetate + H2O (R00931, EC 2.3.3.5). Catalysed by 2-methylcitrate synthase: prpC.
2) 2-Methylcitrate <=> 2-Methyl-trans-aconitate. Reaction R11263. No gene is listed for this step.
3) 2-Methyl-trans-aconitate <=> (Z)-But-2-ene-1,2,3-tricarboxylate. Reaction R11264. No gene is listed for this step.
* Alternative to steps 2-3: 2-Methylcitrate <=> (Z)-But-2-ene-1,2,3-tricarboxylate. 2-Methylcitrate <=> (Z)-But-2-ene-1,2,3-tricarboxylate + H2O (R04424, EC 4.2.1.79). Catalysed by 2-methylcitrate dehydratase: LDL70_17395.
4) (Z)-But-2-ene-1,2,3-tricarboxylate <=> (2S,3R)-3-Hydroxybutane-1,2,3-tricarboxylate. (2S,3R)-3-Hydroxybutane-1,2,3-tricarboxylate <=> (Z)-But-2-ene-1,2,3-tricarboxylate + H2O (R04425, EC 4.2.1.99). Catalysed by aconitate hydratase A / 2-methylisocitrate dehydratase: acnA.
5) (2S,3R)-3-Hydroxybutane-1,2,3-tricarboxylate <=> Succinate. (2S,3R)-3-Hydroxybutane-1,2,3-tricarboxylate <=> Pyruvate + Succinate (R00409, EC 4.1.3.30). Catalysed by isocitrate/methylisocitrate lyase: aceA (LDL70_02995); methylisocitrate lyase: prpB (LDL70_17405).
6) Succinate <=> Fumarate. Reaction R02164 (sdhA, LDL70_14770, sdhC, sdhD), as in step 8 of reaction sequence 2.
7) Fumarate <=> (S)-Malate. Reaction R01082 (LDL70_06050, fumC), as in step 9 of reaction sequence 2.
8) (S)-Malate <=> Oxaloacetate. Reaction R00342 (mdh), as in step 10 of reaction sequence 2.

Reaction sequence 14:
1) Chorismate <=> Anthranilate. Chorismate + Ammonia <=> Anthranilate + Pyruvate + H2O (R00985, EC 4.1.3.27). Catalysed by anthranilate synthase: LDL70_09335. Alternatively: Chorismate + L-Glutamine <=> Anthranilate + Pyruvate + L-Glutamate (R00986, EC 4.1.3.27). Catalysed by anthranilate synthase: LDL70_09335.
2) Anthranilate <=> N-(5-Phospho-D-ribosyl)anthranilate. N-(5-Phospho-D-ribosyl)anthranilate + Diphosphate <=> Anthranilate + 5-Phospho-alpha-D-ribose 1-diphosphate (R01073, EC 2.4.2.18). Catalysed by anthranilate phosphoribosyltransferase: trpD (LDL70_05815).
3) N-(5-Phospho-D-ribosyl)anthranilate <=> 1-(2-Carboxyphenylamino)-1-deoxy-D-ribulose 5-phosphate (R03509, EC 5.3.1.24). Catalysed by phosphoribosylanthranilate isomerase: LDL70_15280.
4) 1-(2-Carboxyphenylamino)-1-deoxy-D-ribulose 5-phosphate <=> Indoleglycerol phosphate. 1-(2-Carboxyphenylamino)-1-deoxy-D-ribulose 5-phosphate <=> Indoleglycerol phosphate + CO2 + H2O (R03508, EC 4.1.1.48). Catalysed by indole-3-glycerol phosphate synthase: trpC (LDL70_05810).
5) Indoleglycerol phosphate <=> L-Tryptophan. L-Serine + Indoleglycerol phosphate <=> L-Tryptophan + D-Glyceraldehyde 3-phosphate + H2O (R02722, EC 4.2.1.20). Catalysed by tryptophan synthase alpha chain: trpA (LDL70_15270); tryptophan synthase beta chain: trpB (LDL70_15275).

Reaction sequence 15:
1) Uracil <=> 5,6-Dihydrouracil. 5,6-Dihydrouracil + NAD+ <=> Uracil + NADH + H+ (R00977, EC 1.3.1.1). Catalysed by dihydropyrimidine dehydrogenase (NAD+) subunit PreT: LDL70_01035; dihydropyrimidine dehydrogenase (NAD+) subunit PreA: preA (LDL70_01030).
2) 5,6-Dihydrouracil <=> 3-Ureidopropionate. 5,6-Dihydrouracil + H2O <=> 3-Ureidopropionate (R02269, EC 3.5.2.2). Catalysed by dihydropyrimidinase: hydA (LDL70_01015).
3) 3-Ureidopropionate <=> beta-Alanine. 3-Ureidopropionate + H2O <=> beta-Alanine + CO2 + Ammonia (R00905, EC 3.5.1.6). Catalysed by beta-ureidopropionase / N-carbamoyl-L-amino-acid hydrolase: LDL70_01020, LDL70_05740, LDL70_17570.
4) New starting compound: Thymine <=> (R)-5,6-Dihydrothymine. (R)-5,6-Dihydrothymine + NAD+ <=> Thymine + NADH + H+ (R11026, EC 1.3.1.1). Catalysed by dihydropyrimidine dehydrogenase (NAD+) subunit PreT: LDL70_01035; dihydropyrimidine dehydrogenase (NAD+) subunit PreA: preA.
5) (R)-5,6-Dihydrothymine <=> (R)-3-Ureidoisobutyrate. (R)-5,6-Dihydrothymine + H2O <=> (R)-3-Ureidoisobutyrate (R03055, EC 3.5.2.2). Catalysed by dihydropyrimidinase: hydA.
6) (R)-3-Ureidoisobutyrate <=> (R)-3-Amino-2-methylpropanoate. (R)-3-Ureidoisobutyrate + H2O <=> (R)-3-Amino-2-methylpropanoate + CO2 + Ammonia (R04666, EC 3.5.1.6). Catalysed by beta-ureidopropionase / N-carbamoyl-L-amino-acid hydrolase: LDL70_01020, LDL70_05740, LDL70_17570.

Reaction sequence 16:
1) Acetyl-CoA + Oxaloacetate <=> Citrate. Reaction R00351 (gltA, prpC), as in step 1 of reaction sequence 2.
2) Citrate <=> cis-Aconitate. Reaction R01325 (acnA), as in step 2 of reaction sequence 2.
3) cis-Aconitate <=> Isocitrate. Reaction R01900 (acnA), as in step 2 of reaction sequence 2.
4) Isocitrate <=> Glyoxylate. Isocitrate <=> Succinate + Glyoxylate (R00479, EC 4.1.3.1). Catalysed by isocitrate/methylisocitrate lyase: aceA.
5) Acetyl-CoA + Glyoxylate <=> (S)-Malate. (S)-Malate + CoA <=> Acetyl-CoA + H2O + Glyoxylate (R00472, EC 2.3.3.9). Catalysed by malate synthase: LDL70_12960.
6) (S)-Malate <=> Oxaloacetate. Reaction R00342 (mdh), as in step 10 of reaction sequence 2.

Reaction sequence 17:
1) L-Aspartate <=> 4-Phospho-L-aspartate. Reaction R00480 (LDL70_12850), as in step 1 of reaction sequence 7.
2) 4-Phospho-L-aspartate <=> L-Aspartate 4-semialdehyde. Reaction R02291 (LDL70_14440), as in step 2 of reaction sequence 7.
3) L-Aspartate 4-semialdehyde <=> L-Homoserine. L-Homoserine + NAD+ <=> L-Aspartate 4-semialdehyde + NADH + H+ (R01773, EC 1.1.1.3). Catalysed by homoserine dehydrogenase: LDL70_09405. Alternatively: L-Homoserine + NADP+ <=> L-Aspartate 4-semialdehyde + NADPH + H+ (R01775, EC 1.1.1.3). Catalysed by homoserine dehydrogenase: LDL70_09405.
4) L-Homoserine <=> O-Phospho-L-homoserine. ATP + L-Homoserine <=> ADP + O-Phospho-L-homoserine (R01771, EC 2.7.1.39). Catalysed by homoserine kinase type II: LDL70_03675.
5) O-Phospho-L-homoserine <=> L-Threonine. O-Phospho-L-homoserine + H2O <=> L-Threonine + Orthophosphate (R01466, EC 4.2.3.1). Catalysed by threonine synthase: thrC (LDL70_03710).

Reaction sequence 18:
1) UDP <=> dUDP. Reaction R02018 (nrdE, nrdF), as in step 7 of reaction sequence 9.
2) dUDP <=> dUTP. Reaction R02331 (ndk), as in step 8 of reaction sequence 9.
3) dUTP <=> dUMP. dUTP + H2O <=> dUMP + Diphosphate (R02100, EC 3.6.1.23). Catalysed by dUTP diphosphatase: dut (LDL70_12990).
4) dUMP <=> dTMP. dUMP + 5,10-Methylenetetrahydrofolate <=> Dihydrofolate + dTMP (R02101, EC 2.1.1.45). Catalysed by thymidylate synthase: LDL70_09925.
5) dTMP <=> dTDP. ATP + dTMP <=> ADP + dTDP (R02094, EC 2.7.4.9). Catalysed by dTMP kinase: tmk (LDL70_06835).
6) dTDP <=> dTTP. ATP + dTDP <=> ADP + dTTP (R02093, EC 2.7.4.6). Catalysed by nucleoside-diphosphate kinase: ndk.

Reaction sequence 19:
1) Betaine <=> N,N-Dimethylglycine. Betaine + NADH + H+ + Oxygen <=> N,N-Dimethylglycine + NAD+ + Formaldehyde + H2O (R13016, EC 1.14.13.251). Catalysed by glycine betaine monooxygenase A: LDL70_10205; glycine betaine monooxygenase B: LDL70_10210.
2) N,N-Dimethylglycine <=> Sarcosine. N,N-Dimethylglycine + Tetrahydrofolate + Electron-transferring flavoprotein <=> Sarcosine + 5,10-Methylenetetrahydrofolate + Reduced electron-transferring flavoprotein (R01565, EC 1.5.8.4). Catalysed by dimethylglycine dehydrogenase: LDL70_06950, LDL70_09570.
3) Sarcosine <=> Glycine. Sarcosine + H2O + Oxygen <=> Glycine + Formaldehyde + Hydrogen peroxide (R00610, EC 1.5.3.1). Catalysed by sarcosine oxidase, subunit alpha: LDL70_11815; sarcosine oxidase, subunit beta: LDL70_11805; sarcosine oxidase, subunit delta: LDL70_11810; sarcosine oxidase, subunit gamma: LDL70_11820. Alternatively: Sarcosine + Tetrahydrofolate + Oxygen <=> Glycine + 5,10-Methylenetetrahydrofolate + Hydrogen peroxide (R12967, EC 1.5.3.24). Catalysed by sarcosine oxidase, subunit alpha: LDL70_11815; sarcosine oxidase, subunit beta: LDL70_11805; sarcosine oxidase, subunit delta: LDL70_11810; sarcosine oxidase, subunit gamma: LDL70_11820.
4) Glycine <=> L-Serine. 5,10-Methylenetetrahydrofolate + Glycine + H2O <=> Tetrahydrofolate + L-Serine (R00945, EC 2.1.2.1). Catalysed by glycine hydroxymethyltransferase: LDL70_05080.
5) L-Serine <=> Pyruvate. L-Serine <=> Pyruvate + Ammonia (R00220, EC 4.3.1.17, 4.3.1.19). Catalysed by L-serine dehydratase: LDL70_08090; threonine dehydratase: ilvA (LDL70_06790).

Reaction sequence 20 (genes listed for only part of it):
1) AMP <=> IMP. Reaction R00181. No gene is listed for this step.
2) IMP <=> Inosine. IMP + H2O <=> Inosine + Orthophosphate (R01126, EC 3.1.3.5). Catalysed by 5'/3'-nucleotidase: LDL70_10955; 5'-nucleotidase / UDP-sugar diphosphatase: LDL70_11425.
3) From the substrate of step 1: AMP <=> Adenosine. AMP + H2O <=> Adenosine + Orthophosphate (R00183, EC 3.1.3.5). Catalysed by 5'/3'-nucleotidase: LDL70_10955; 5'-nucleotidase / UDP-sugar diphosphatase: LDL70_11425.
4) Adenosine <=> Inosine. Adenosine + H2O <=> Inosine + Ammonia (R01560, EC 3.5.4.4). Catalysed by purine-nucleoside/S-methyl-5'-thioadenosine phosphorylase / adenosine deaminase: pgeF (LDL70_10525).
5) Inosine <=> Hypoxanthine. Inosine + Orthophosphate <=> Hypoxanthine + alpha-D-Ribose 1-phosphate (R01863, EC 2.4.2.1). Catalysed by purine-nucleoside phosphorylase: LDL70_12155; purine-nucleoside/S-methyl-5'-thioadenosine phosphorylase / adenosine deaminase: pgeF.
6) Hypoxanthine <=> Xanthine. Hypoxanthine + NAD+ + H2O <=> Xanthine + NADH + H+ (R01768, EC 1.17.1.4). Catalysed by xanthine dehydrogenase small subunit: xdhA (LDL70_03815); xanthine dehydrogenase large subunit: xdhB (LDL70_03820).
7) Xanthine <=> Urate. Xanthine + NAD+ + H2O <=> Urate + NADH + H+ (R02103, EC 1.17.1.4). Catalysed by xanthine dehydrogenase small subunit: xdhA; xanthine dehydrogenase large subunit: xdhB.

Reaction sequence 21:
1) L-Glutamate <=> N-Acetyl-L-glutamate. Acetyl-CoA + L-Glutamate <=> CoA + N-Acetyl-L-glutamate (R00259, EC 2.3.1.1). Catalysed by glutamate N-acetyltransferase / amino-acid N-acetyltransferase: argJ (LDL70_12900).
2) N-Acetyl-L-glutamate <=> N-Acetyl-L-glutamate 5-phosphate. ATP + N-Acetyl-L-glutamate <=> ADP + N-Acetyl-L-glutamate 5-phosphate (R02649, EC 2.7.2.8). Catalysed by acetylglutamate kinase: argB (LDL70_11950).
3) N-Acetyl-L-glutamate 5-phosphate <=> N-Acetyl-L-glutamate 5-semialdehyde. N-Acetyl-L-glutamate 5-semialdehyde + Orthophosphate + NADP+ <=> N-Acetyl-L-glutamate 5-phosphate + NADPH + H+ (R03443, EC 1.2.1.38). Catalysed by N-acetyl-gamma-glutamyl-phosphate reductase: argC (LDL70_05290).
4) N-Acetyl-L-glutamate 5-semialdehyde <=> N-Acetylornithine. N-Acetylornithine + 2-Oxoglutarate <=> N-Acetyl-L-glutamate 5-semialdehyde + L-Glutamate (R02283, EC 2.6.1.11). Catalysed by acetylornithine/N-succinyldiaminopimelate aminotransferase: LDL70_02725.
5) N-Acetylornithine <=> L-Ornithine. N-Acetylornithine + L-Glutamate <=> L-Ornithine + N-Acetyl-L-glutamate (R02282, EC 2.3.1.35). Catalysed by glutamate N-acetyltransferase / amino-acid N-acetyltransferase: argJ.

Reaction sequence 22:
1) IMP <=> Xanthosine 5'-phosphate. IMP + NAD+ + H2O <=> Xanthosine 5'-phosphate + NADH + H+ (R01130, EC 1.1.1.205). Catalysed by IMP dehydrogenase: guaB (LDL70_03370).
2) Xanthosine 5'-phosphate <=> GMP. ATP + Xanthosine 5'-phosphate + Ammonia <=> AMP + Diphosphate + GMP (R01230, EC 6.3.5.2). Catalysed by GMP synthase (glutamine-hydrolysing): guaA (LDL70_03400). Alternatively: ATP + Xanthosine 5'-phosphate + L-Glutamine + H2O <=> AMP + Diphosphate + GMP + L-Glutamate (R01231, EC 6.3.5.2). Catalysed by GMP synthase (glutamine-hydrolysing): guaA.
3) GMP <=> GDP. ATP + GMP <=> ADP + GDP (R00332, EC 2.7.4.8). Catalysed by guanylate kinase: gmk (LDL70_04695).
4) GDP <=> GTP. ATP + GDP <=> ADP + GTP (R00330, EC 2.7.4.6). Catalysed by nucleoside-diphosphate kinase: ndk.

Reaction sequence 23:
1) UMP <=> UDP. ATP + UMP <=> ADP + UDP (R00158, EC 2.7.4.22). Catalysed by uridylate kinase: pyrH (LDL70_05950).
2) UDP <=> UTP. ATP + UDP <=> ADP + UTP (R00156, EC 2.7.4.6). Catalysed by nucleoside-diphosphate kinase: ndk.
3) UTP <=> CTP. ATP + UTP + Ammonia <=> ADP + Orthophosphate + CTP (R00571, EC 6.3.4.2). Catalysed by CTP synthase: LDL70_05840. Alternatively: ATP + UTP + L-Glutamine + H2O <=> ADP + Orthophosphate + CTP + L-Glutamate (R00573, EC 6.3.4.2). Catalysed by CTP synthase: LDL70_05840.
4) CTP <=> CDP. ATP + CDP <=> ADP + CTP (R00570, EC 2.7.4.6). Catalysed by nucleoside-diphosphate kinase: ndk.

Reaction sequence 24:
1) D-Glucuronate <=> D-Fructuronate (R01482, EC 5.3.1.12). Catalysed by glucuronate isomerase: uxaC (LDL70_02310).
2) D-Fructuronate <=> D-Mannonate. D-Mannonate + NAD+ <=> D-Fructuronate + NADH + H+ (R02454, EC 1.1.1.57). Catalysed by fructuronate reductase: LDL70_02305.
3) D-Mannonate <=> 2-Dehydro-3-deoxy-D-gluconate. D-Mannonate <=> 2-Dehydro-3-deoxy-D-gluconate + H2O (R05606, EC 4.2.1.8). Catalysed by mannonate dehydratase: uxuA (LDL70_02320).
4) 2-Dehydro-3-deoxy-D-gluconate <=> 2-Dehydro-3-deoxy-6-phospho-D-gluconate. ATP + 2-Dehydro-3-deoxy-D-gluconate <=> ADP + 2-Dehydro-3-deoxy-6-phospho-D-gluconate (R01541, EC 2.7.1.45). Catalysed by 2-dehydro-3-deoxygluconokinase: LDL70_02330, LDL70_12735.
5) 2-Dehydro-3-deoxy-6-phospho-D-gluconate <=> Pyruvate + D-Glyceraldehyde 3-phosphate. 2-Dehydro-3-deoxy-6-phospho-D-gluconate <=> D-Glyceraldehyde 3-phosphate + Pyruvate (R05605, EC 4.1.2.14). Catalysed by 2-dehydro-3-deoxyphosphogluconate aldolase / (4S)-4-hydroxy-2-oxoglutarate aldolase: LDL70_11395.

Reaction sequence 25:
1) L-Histidine <=> Urocanate. L-Histidine <=> Urocanate + Ammonia (R01168, EC 4.3.1.3). Catalysed by histidine ammonia-lyase: LDL70_05750, hutH (LDL70_15855).
2) Urocanate <=> 4-Imidazolone-5-propanoate. 4-Imidazolone-5-propanoate <=> Urocanate + H2O (R02914, EC 4.2.1.49). Catalysed by urocanate hydratase: LDL70_05730, LDL70_15865.
3) 4-Imidazolone-5-propanoate <=> N-Formimino-L-glutamate. 4-Imidazolone-5-propanoate + H2O <=> N-Formimino-L-glutamate (R02288, EC 3.5.2.7). Catalysed by imidazolonepropionase: hutI (LDL70_15850).
4) N-Formimino-L-glutamate <=> N-Formyl-L-glutamate. N-Formimino-L-glutamate + H2O <=> N-Formyl-L-glutamate + Ammonia (R02286, EC 3.5.3.13). Catalysed by formimidoylglutamate deiminase: LDL70_15845.
5) N-Formyl-L-glutamate <=> L-Glutamate. N-Formyl-L-glutamate + H2O <=> Formate + L-Glutamate (R00525, EC 3.5.1.68). Catalysed by N-formylglutamate deformylase: hutG (LDL70_15860).

Reaction sequence 26:
1) L-Aspartate <=> Iminoaspartate. L-Aspartate + Oxygen <=> Iminoaspartate + Hydrogen peroxide (R00481, EC 1.4.3.16). Catalysed by L-aspartate oxidase: LDL70_04465.
2) Iminoaspartate <=> Quinolinate. Quinolinate + 2 H2O + Orthophosphate <=> Iminoaspartate + Glycerone phosphate (R04292, EC 2.5.1.72). Catalysed by quinolinate synthase: nadA (LDL70_04460).
3) Quinolinate <=> Nicotinate D-ribonucleotide. Nicotinate D-ribonucleotide + Diphosphate + CO2 <=> Quinolinate + 5-Phospho-alpha-D-ribose 1-diphosphate (R03348, EC 2.4.2.19). Catalysed by nicotinate-nucleotide pyrophosphorylase (carboxylating): nadC (LDL70_04470).
4) Nicotinate D-ribonucleotide <=> Deamino-NAD+. ATP + Nicotinate D-ribonucleotide <=> Diphosphate + Deamino-NAD+ (R03005, EC 2.7.7.18). Catalysed by nicotinate-nucleotide adenylyltransferase: LDL70_13835.
5) Deamino-NAD+ <=> NAD+. ATP + Deamino-NAD+ + Ammonia <=> AMP + Diphosphate + NAD+ (R00189, EC 6.3.1.5). Catalysed by NAD+ synthase: LDL70_05640, nadE (LDL70_12555).

Reaction sequence 27:
1) Pantothenate <=> D-4'-Phosphopantothenate. ATP + Pantothenate <=> ADP + D-4'-Phosphopantothenate (R03018, EC 2.7.1.33). Catalysed by type I pantothenate kinase: coaA (LDL70_15180).
2) D-4'-Phosphopantothenate <=> (R)-4'-Phosphopantothenoyl-L-cysteine. CTP + D-4'-Phosphopantothenate + L-Cysteine <=> CMP + Diphosphate + (R)-4'-Phosphopantothenoyl-L-cysteine (R04231, EC 6.3.2.5). Catalysed by phosphopantothenoylcysteine decarboxylase / phosphopantothenate---cysteine ligase: coaBC (LDL70_12130).
3) (R)-4'-Phosphopantothenoyl-L-cysteine <=> Pantetheine 4'-phosphate. (R)-4'-Phosphopantothenoyl-L-cysteine <=> Pantetheine 4'-phosphate + CO2 (R03269, EC 4.1.1.36). Catalysed by phosphopantothenoylcysteine decarboxylase / phosphopantothenate---cysteine ligase: coaBC.
4) Pantetheine 4'-phosphate <=> Dephospho-CoA. ATP + Pantetheine 4'-phosphate <=> Diphosphate + Dephospho-CoA (R03035, EC 2.7.7.3). Catalysed by pantetheine-phosphate adenylyltransferase: coaD (LDL70_05580).
5) Dephospho-CoA <=> CoA. ATP + Dephospho-CoA <=> ADP + CoA (R00130, EC 2.7.1.24). Catalysed by dephospho-CoA kinase: coaE (LDL70_15090).

Reaction sequence 28:
1) Pimeloyl-[acyl-carrier protein] <=> 8-Amino-7-oxononanoate. Pimeloyl-[acyl-carrier protein] + L-Alanine <=> 8-Amino-7-oxononanoate + Acyl-carrier protein + CO2 (R10124, EC 2.3.1.47). Catalysed by 8-amino-7-oxononanoate synthase: LDL70_01570.
2) New starting compound: Pimeloyl-CoA <=> 8-Amino-7-oxononanoate. Pimeloyl-CoA + L-Alanine <=> 8-Amino-7-oxononanoate + CoA + CO2 (R03210, EC 2.3.1.47). Catalysed by 8-amino-7-oxononanoate synthase: LDL70_01570.
3) 8-Amino-7-oxononanoate <=> 7,8-Diaminononanoate. S-Adenosyl-L-methionine + 8-Amino-7-oxononanoate <=> S-Adenosyl-4-methylthio-2-oxobutanoate + 7,8-Diaminononanoate (R03231, EC 2.6.1.62). Catalysed by adenosylmethionine---8-amino-7-oxononanoate aminotransferase: LDL70_01580.
4) 7,8-Diaminononanoate <=> Dethiobiotin. ATP + 7,8-Diaminononanoate + CO2 <=> ADP + Orthophosphate + Dethiobiotin (R03182, EC 6.3.3.3). Catalysed by dethiobiotin synthetase: bioD (LDL70_01575).
5) Dethiobiotin <=> Biotin. Dethiobiotin + Sulfur donor + 2 S-Adenosyl-L-methionine + 2 e- + 2 H+ <=> Biotin + 2 L-Methionine + 2 5'-Deoxyadenosine (R01078, EC 2.8.1.6). Catalysed by biotin synthase: bioB (LDL70_01565).

Reaction sequence 29:
1) D-Galactonate <=> 2-Dehydro-3-deoxy-D-galactonate. D-Galactonate <=> 2-Dehydro-3-deoxy-D-galactonate + H2O (R03033, EC 4.2.1.6). Catalysed by galactonate dehydratase: dgoD (LDL70_12410).
2) 2-Dehydro-3-deoxy-D-galactonate <=> 2-Dehydro-3-deoxy-6-phospho-D-galactonate. ATP + 2-Dehydro-3-deoxy-D-galactonate <=> ADP + 2-Dehydro-3-deoxy-6-phospho-D-galactonate (R03387, EC 2.7.1.58). Catalysed by 2-dehydro-3-deoxygalactonokinase: LDL70_12430.
3) 2-Dehydro-3-deoxy-6-phospho-D-galactonate <=> D-Glyceraldehyde 3-phosphate. 2-Dehydro-3-deoxy-6-phospho-D-galactonate <=> Pyruvate + D-Glyceraldehyde 3-phosphate (R01064, EC 4.1.2.21). Catalysed by 2-dehydro-3-deoxyphosphogalactonate aldolase: LDL70_12425.
4) D-Glyceraldehyde 3-phosphate <=> 3-Phospho-D-glyceroyl phosphate. Reaction R01061 (gap), as in step 5 of reaction sequence 10.
5) 3-Phospho-D-glyceroyl phosphate <=> 3-Phospho-D-glycerate. Reaction R01512 (LDL70_13310), as in step 4 of reaction sequence 10.

Reaction sequence 30:
1) GTP <=> (8S)-3',8-Cyclo-7,8-dihydroguanosine 5'-triphosphate. GTP + S-Adenosyl-L-methionine + Reduced acceptor <=> (8S)-3',8-Cyclo-7,8-dihydroguanosine 5'-triphosphate + 5'-Deoxyadenosine + L-Methionine + Acceptor (R09394, EC 4.1.99.22). Catalysed by GTP 3',8-cyclase: moaA (LDL70_06040).
2) (8S)-3',8-Cyclo-7,8-dihydroguanosine 5'-triphosphate <=> Precursor Z. (8S)-3',8-Cyclo-7,8-dihydroguanosine 5'-triphosphate + H2O <=> Precursor Z + Diphosphate (R11372, EC 4.6.1.17). Catalysed by cyclic pyranopterin monophosphate synthase: moaC (LDL70_05805).
3) Precursor Z <=> Molybdopterin. Precursor Z + 2 Thiocarboxy-[sulfur-carrier protein] <=> Molybdopterin + 2 Sulfur-carrier protein (R09395, EC 2.8.1.12). Catalysed by molybdopterin synthase catalytic subunit: LDL70_04770.
4) Molybdopterin <=> Adenylated molybdopterin. ATP + Molybdopterin <=> Diphosphate + Adenylated molybdopterin (R09726, EC 2.7.7.75). Catalysed by molybdopterin adenylyltransferase: moaB (LDL70_02825).
5) Adenylated molybdopterin <=> Molybdoenzyme molybdenum cofactor. Adenylated molybdopterin + Molybdate <=> Molybdoenzyme molybdenum cofactor + AMP + H2O (R09735, EC 2.10.1.1). Catalysed by molybdopterin molybdotransferase: LDL70_05800.

Reaction sequence 31:
1) L-Methionine <=> S-Adenosyl-L-methionine. Orthophosphate + Diphosphate + S-Adenosyl-L-methionine <=> ATP + L-Methionine + H2O (R00177, EC 2.5.1.6). Catalysed by S-adenosylmethionine synthetase: metK (LDL70_15600).
2) S-Adenosyl-L-methionine <=> S-Adenosyl-L-homocysteine. S-Adenosyl-L-methionine + DNA cytosine <=> S-Adenosyl-L-homocysteine + 5-Methylcytosine in DNA (R04858, EC 2.1.1.37). Catalysed by DNA (cytosine-5)-methyltransferase 1: dcm (LDL70_07290), LDL70_07325.
3) S-Adenosyl-L-homocysteine <=> L-Homocysteine. S-Adenosyl-L-homocysteine + H2O <=> Adenosine + L-Homocysteine (R00192, EC 3.13.2.1). Catalysed by adenosylhomocysteinase: ahcY (LDL70_15225).
4) L-Serine + L-Homocysteine <=> L-Cystathionine. L-Serine + L-Homocysteine <=> L-Cystathionine + H2O (R01290, EC 4.2.1.22). Catalysed by cystathionine beta-synthase: LDL70_01065.

Reaction sequence 32:
1) IMP <=> N6-(1,2-Dicarboxyethyl)-AMP. GTP + IMP + L-Aspartate <=> GDP + Orthophosphate + N6-(1,2-Dicarboxyethyl)-AMP (R01135, EC 6.3.4.4). Catalysed by adenylosuccinate synthase: LDL70_13085.
2) N6-(1,2-Dicarboxyethyl)-AMP <=> AMP. N6-(1,2-Dicarboxyethyl)-AMP <=> Fumarate + AMP (R01083, EC 4.3.2.2). Catalysed by adenylosuccinate lyase: purB.
3) AMP <=> ADP. ATP + AMP <=> 2 ADP (R00127, EC 2.7.4.3). Catalysed by adenylate kinase: LDL70_09065.
4) ADP <=> ATP. ATP + NDP <=> ADP + Nucleoside triphosphate (R00331, EC 2.7.4.6). Catalysed by nucleoside-diphosphate kinase: ndk.

Reaction sequence 33:
1) Tetrahydrofolate <=> 5,10-Methylenetetrahydrofolate. Reaction R00945 (LDL70_05080), as in step 4 of reaction sequence 19.
2) 5,10-Methylenetetrahydrofolate <=> 5,10-Methenyltetrahydrofolate. 5,10-Methylenetetrahydrofolate + NADP+ <=> 5,10-Methenyltetrahydrofolate + NADPH (R01220, EC 1.5.1.5). Catalysed by methylenetetrahydrofolate dehydrogenase (NADP+) / methenyltetrahydrofolate cyclohydrolase: folD (LDL70_02955).
3) 5,10-Methenyltetrahydrofolate <=> 10-Formyltetrahydrofolate. 5,10-Methenyltetrahydrofolate + H2O <=> 10-Formyltetrahydrofolate + H+ (R01655, EC 3.5.4.9). Catalysed by methylenetetrahydrofolate dehydrogenase (NADP+) / methenyltetrahydrofolate cyclohydrolase: folD.
4) 10-Formyltetrahydrofolate <=> Tetrahydrofolate. Tetrahydrofolate + Formate + ATP <=> ADP + Orthophosphate + 10-Formyltetrahydrofolate (R00943, EC 6.3.4.3). Catalysed by formate--tetrahydrofolate ligase: LDL70_17720.

Reaction sequence 34:
1) Glycine + Lipoylprotein <=> [Protein]-S8-aminomethyldihydrolipoyllysine + CO2 (R03425, EC 1.4.4.2). Catalysed by glycine cleavage system P protein (glycine dehydrogenase): gcvP (LDL70_16375).
2) [Protein]-S8-aminomethyldihydrolipoyllysine + Tetrahydrofolate <=> Dihydrolipoylprotein + 5,10-Methylenetetrahydrofolate + Ammonia (R04125, EC 2.1.2.10). Catalysed by glycine cleavage system T protein (aminomethyltransferase): gcvT (LDL70_16365).
3) Dihydrolipoylprotein <=> Lipoylprotein. Dihydrolipoylprotein + NAD+ <=> Lipoylprotein + NADH + H+ (R03815, EC 1.8.1.4). Catalysed by dihydrolipoyl dehydrogenase: lpdA.
4) From the substrate of step 2: Glycine + Tetrahydrofolate <=> Ammonia + 5,10-Methylenetetrahydrofolate. Glycine + Tetrahydrofolate + NAD+ <=> 5,10-Methylenetetrahydrofolate + Ammonia + CO2 + NADH + H+ (R01221, EC 1.4.1.27). Catalysed by glycine cleavage system P protein (glycine dehydrogenase): gcvP; dihydrolipoyl dehydrogenase: lpdA; glycine cleavage system T protein (aminomethyltransferase): gcvT; glycine cleavage system H protein: gcvH (LDL70_16370).

Reaction sequence 35:
1) 3-Methyl-2-oxobutanoic acid + Acetyl-CoA <=> alpha-Isopropylmalate. alpha-Isopropylmalate + CoA <=> Acetyl-CoA + 3-Methyl-2-oxobutanoic acid + H2O (R01213, EC 2.3.3.13). Catalysed by 2-isopropylmalate synthase: cimA (LDL70_04560), leuA (LDL70_09315).

This pathway is Metabolic pathways - Pseudochrobactrum sp. XF203.
KEGG pathway psxf01100
